D-Glutamine and D-glutamate metabolism in Streptococcus parasanguinis
Subsystem of 1318.0 (lanl/friendlyNets), a genome-scale metabolic model of Streptococcus parasanguinis. It holds 3 reactions and 3 genes.
The model file names no subsystems; reactions are grouped by the subsystem or pathway that their identifiers have in BiGG, VMH, KEGG or MetaCyc, so a group may be only a fragment of its pathway.

- UDP-MurNAc + ATP + L-Alanine -> UDP-N-acetylmuramoyl-L-alanine + ADP + Phosphate + H+ in the cytosol. UDP-N-acetylmuramate:L-alanine ligase (ADP-forming) (EC 6.3.2.8), encoded by WP_061454986.1.
- D-Glutamate + ATP + UDP-N-acetylmuramoyl-L-alanine -> ADP + Phosphate + H+ + UDP-N-acetylmuramoyl-L-alanyl-D-glutamate in the cytosol. UDP-N-acetylmuramoyl-L-alanine:D-glutamate ligase(ADP-forming) (EC 6.3.2.9), encoded by WP_061455289.1.
- L-Glutamate <-> D-Glutamate in the cytosol. glutamate racemase (EC 5.1.1.3), encoded by WP_003005309.1.